# RNA polymerase - Pseudoalteromonas sp. SM9913
KEGG pathway psm03020
Organism: Pseudoalteromonas sp. SM9913 (Prokaryotes > Bacteria > other Gammaproteobacteria > Pseudoalteromonas)
Projected from a reference pathway through KEGG orthologs, so not all of it need apply to this organism.
Class: Genetic Information Processing > Transcription

Genes
  rpoB (PSM_A0237): DNA-directed RNA polymerase subunit beta [K03043; EC 2.7.7.6]
  rpoC (PSM_A0238): DNA-directed RNA polymerase subunit beta' [K03046; EC 2.7.7.6]
  rpoA (PSM_A2870): DNA-directed RNA polymerase subunit alpha [K03040; EC 2.7.7.6]
  rpoZ (PSM_A2859): DNA-directed RNA polymerase subunit omega [K03060; EC 2.7.7.6]
